One subsystem of bin_151 (hariszaf/microbetag), a genome-scale metabolic model of an organism or community that the file does not name: 3 reactions and 6 genes.
The model file names no subsystems; reactions are grouped by the subsystem or pathway that their identifiers have in BiGG, VMH, KEGG or MetaCyc, so a group may be only a fragment of its pathway.

1. FNRR3
   Oxidized ferredoxin + Hydrogen → Reduced ferredoxin + 2 H+  (cytosol)
   Genes: bin_151_peg_2724 or bin_151_peg_2727

2. NADH dehydrogenase (ubiquinone-8 & 3.5 protons), EC 1.6.5.3
   4.5 H+ [cytosol] + NADH [cytosol] + Ubiquinone-8 [cytosol] → 3.5 H+ [extracellular space] + NAD+ [cytosol] + Ubiquinol-8 [cytosol]
   Genes: bin_151_peg_1194 and bin_151_peg_1685 and bin_151_peg_2089

3. Succinyl-coA reductase (NADPH), EC 1.2.1.76
   H+ + NADPH + Succinyl-CoA ⇌ CoA + NADP+ + Succinic semialdehyde  (cytosol)
   Genes: bin_151_peg_2083

Genes: bin_151_peg_2724, bin_151_peg_2727, bin_151_peg_1194, bin_151_peg_1685, bin_151_peg_2089, bin_151_peg_2083

Subsystem: Oxidoreduction of electron transfer metabolites